Lysine biosynthesis in an organism or community that the file does not name
Subsystem of Ochrobactrum_SEED_model (davidarturolr/BCOM4102), a genome-scale metabolic model of an organism or community that the file does not name. It holds 4 reactions and 1 gene.
The model file names no subsystems; reactions are grouped by the subsystem or pathway that their identifiers have in BiGG, VMH, KEGG or MetaCyc, so a group may be only a fragment of its pathway.

1. N6-Acetyl-LL-2,6-diaminoheptanedioate amidohydrolase, EC 3.5.1.47
   H2O + N-acetyl-LL-2,6-diaminopimelate <=> Acetate + LL-2,6-Diaminopimelate  (cytosol_0)
   Genes: fig|6666666.757263.peg.555

2. rxn03012, EC 3.5.99.-
   L-2-Amino-6-oxopimelate => H2O + H+ + tetrahydrodipicolinate  (cytosol_0)
   Genes: unknown gene

3. UDP N acetylmuramoyl L alanyl D glutamate L meso 2 6 diaminoheptanedioate gamma ligase ADP forming, EC 6.3.2.13
   meso-2,6-Diaminopimelate + ATP + UDP-N-acetylmuramoyl-L-alanyl-D-glutamate => Phosphate + UDP-N-acetylmuramoyl-L-alanyl-D-gamma-glutamyl-meso-2-6-diaminopimelate + H+ + ADP  (cytosol_0)
   Genes: unknown gene

4. UDP N acetylmuramoyl L alanyl D glutamyl meso 2 6 diaminoheptanedioate D alanyl D alanine ligaseADP forming, EC 6.3.2.10, 6.3.2.15
   Ala-Ala + UDP-N-acetylmuramoyl-L-alanyl-D-gamma-glutamyl-meso-2-6-diaminopimelate + ATP => H+ + ADP + UDP-N-acetylmuramoyl-L-alanyl-D-glutamyl-6-carboxy-L-lysyl-D-alanyl- D-alanine + Phosphate  (cytosol_0)
   Genes: unknown gene